Lipid Metabolism in an organism or community that the file does not name
Subsystem of SRR9219911.asm1 (Gibbons-Lab/2021_microbiome_course_data), a genome-scale metabolic model of an organism or community that the file does not name. It holds 12 reactions and 9 genes.
The model file names no subsystems; reactions are grouped by the subsystem or pathway that their identifiers have in BiGG, VMH, KEGG or MetaCyc, so a group may be only a fragment of its pathway.

- (S)-3-Methyl-2-oxopentanoate + H+ + Lipoamide → S-(2-Methylbutanoyl)-dihydrolipoamide + CO2 in the cytosol. 3-Methyl-2-oxopentanoate:lipoamide oxidoreductase(decarboxylating and acceptor-2-methylpropanoylating) (EC 1.2.4.4), encoded by k141_21_270 and k141_21_271.
- S-(2-Methylbutanoyl)-dihydrolipoamide + CoA ⇌ 2-Methylbutanoyl-CoA + Dihydrolipoamide in the cytosol. S-2-methylbutanoyl-CoA enzyme N6-dihydrolipoyllysine, encoded by k141_17_245.
- Dihydrolipoamide + Isobutyryl-CoA ⇌ S-(2-Methylpropanoyl)-dihydrolipoamide + CoA + H+ in the cytosol. 2-methylpropanoyl-CoA enzyme N6-dihydrolipoyllysine, encoded by k141_17_245.
- Dihydroxyacetone phosphate + H2O → Dihydroxyacetone + Phosphate in the cytosol. Alkaline phosphatase, encoded by k141_26_3.
- 3-Methyl-2-oxobutanoate + Lipoamide → S-(2-Methylpropanoyl)-dihydrolipoamide + CO2 in the cytosol. BKDA2, encoded by k141_21_270 and k141_21_271.
- ATP + (R)-Glycerate → 3-Phospho-D-glycerate + ADP + H+ in the cytosol. Glycerate kinase, encoded by k141_35_359.
- Sn-Glycero-3-phosphocholine + H2O → Choline + Glycerol 3-phosphate + H+ in the extracellular space. Glycerophosphodiester phosphodiesterase (Glycerophosphocholine), encoded by k141_17_34 or k141_35_44.
- Glycerophosphoglycerol + H2O → Glycerol 3-phosphate + Glycerol + H+ in the extracellular space. Glycerophosphodiester phosphodiesterase (Glycerophosphoethanolamine), encoded by k141_17_34 or k141_35_44.
- Glycerophosphoserine + H2O → Glycerol 3-phosphate + H+ + L-Serine in the extracellular space. Glycerophosphodiester phosphodiesterase (Glycerophosphoserine), encoded by k141_17_34 or k141_35_44.
- Glycerophosphoglycerol [extracellular space] + H2O [cytosol] → Glycerol 3-phosphate [cytosol] + Glycerol [cytosol] + H+ [cytosol]. Glycerophosphodiester phosphodiesterase (Glycerophosphoglycerol), encoded by k141_17_34 or k141_35_44.
- ATP + Glycerol → ADP + Glycerol 3-phosphate + H+ in the cytosol. Glycerol kinase (reversible), encoded by k141_17_12.
- H2O + NAD+ ⇌ AMP + NMN + 2 H+ in the cytosol. NAD diphosphatase, peroxisomal, encoded by k141_16_241.